De Novo Triacylglycerol Biosynthesis TG(22:1(13Z)/20:5(5Z,8Z,11Z,14Z,17Z)/22:5(7Z,10Z,13Z,16Z,19Z)) (SMP0023747, PW024622)

Organism: Homo sapiens
Category: Metabolic

Description:
A triglyceride (TG, triacylglycerol, TAG, or triacylglyceride) is an ester derived from glycerol and three fatty acids. Triglycerides are the main constituents of body fat in humans and other animals, as well as vegetable fat. They are also present in the blood to enable the bidirectional transference of adipose fat and blood glucose from the liver, and are a major component of human skin oils. (Wikipedia) De novo biosynthesis of triglycerides is also known as the phosphatidic acid pathway, and it is mainly associated with the liver and adipose tissue. All membrane-localized enzymes are coloured dark green in the image. First, dihydroxyacetone phosphate (or glycerone phosphate) from glycolysis is used by the cytosolic enzyme glycerol-3-phosphate dehydrogenase [NAD(+)] to synthesize sn-glycerol 3-phosphate. Second, the mitochondrial outer membrane enzyme glycerol-3-phosphate acyltransferase esterifies an acyl-group to the sn-1 position of sn-glycerol 3-phosphate to form 1-acyl-sn-glycerol 3-phosphate (lysophosphatidic acid or LPA). The next three steps are localized to the endoplasmic reticulum membrane. The enzyme 1-acyl-sn-glycerol-3-phosphate acyltransferase converts LPA into phosphatidic acid (1,2-diacyl-sn-glycerol 3-phosphate) by esterifying an acyl-group to the sn-2 position of the glycerol backbone. Next, magnesium-dependent phosphatidate phosphatase catalyzes the conversion of phosphatidic acid into diacylglycerol. Last, the enzyme diacylglycerol O-acyltransferase synthesizes triacylglycerol from diacylglycerol and a fatty acyl-CoA.

Proteins:
Glycerol-3-phosphate acyltransferase 1, mitochondrial (GPAM, Q9HCL2); Glycerol-3-phosphate dehydrogenase [NAD(+)], cytoplasmic (GPD1, P21695); 1-acyl-sn-glycerol-3-phosphate acyltransferase alpha (AGPAT1, Q99943); Diacylglycerol O-acyltransferase 1 (DGAT1, O75907); Phosphatidate phosphatase LPIN1 (LPIN1, Q14693)

Metabolites:
Clupanodonoyl-CoA; Coenzyme A; DG(22:1(13Z)/20:5(5Z,8Z,11Z,14Z,17Z)/0:0); Dihydroxyacetone phosphate; Eicosapentaenoyl-CoA; Erucoyl-CoA; Glycerol 3-phosphate; Hydrogen Ion; LPA(22:1(13Z)/0:0); NAD; NADH; PA(22:1(13Z)/20:5(5Z,8Z,11Z,14Z,17Z)); Phosphate; TG(22:1(13Z)/20:5(5Z,8Z,11Z,14Z,17Z)/22:5(7Z,10Z,13Z,16Z,19Z)); Water

Steps:
1. NADH + Dihydroxyacetone phosphate + Hydrogen Ion => NAD + Glycerol 3-phosphate; catalysed by Glycerol-3-phosphate dehydrogenase [NAD(+)], cytoplasmic (GPD1)
2. Glycerol 3-phosphate + Erucoyl-CoA => Coenzyme A + LPA(22:1(13Z)/0:0); catalysed by Glycerol-3-phosphate acyltransferase 1, mitochondrial (GPAM)
3. LPA(22:1(13Z)/0:0) + Eicosapentaenoyl-CoA => Coenzyme A + PA(22:1(13Z)/20:5(5Z,8Z,11Z,14Z,17Z)); catalysed by 1-acyl-sn-glycerol-3-phosphate acyltransferase alpha (AGPAT1)
4. PA(22:1(13Z)/20:5(5Z,8Z,11Z,14Z,17Z)) + Water => DG(22:1(13Z)/20:5(5Z,8Z,11Z,14Z,17Z)/0:0) + Phosphate; catalysed by Phosphatidate phosphatase LPIN1 (LPIN1)
5. Clupanodonoyl-CoA + DG(22:1(13Z)/20:5(5Z,8Z,11Z,14Z,17Z)/0:0) => Coenzyme A + TG(22:1(13Z)/20:5(5Z,8Z,11Z,14Z,17Z)/22:5(7Z,10Z,13Z,16Z,19Z)); catalysed by Diacylglycerol O-acyltransferase 1 (DGAT1)

Linked pathways:
Glycolysis via Dihydroxyacetone phosphate

References:
PMID 18238778, PMID 21873652, PMID 16214399, PMID 8944226, PMID 24549054, PMID 7772607, PMID 14702039, PMID 17974005